KBase model GCF_000011065.1: Alanine, aspartate and glutamate metabolism
Organism: Bacteroides thetaiotaomicron VPI-5482
17 reactions and 29 genes.
The model file names no subsystems; reactions are grouped by the subsystem or pathway that their identifiers have in BiGG, VMH, KEGG or MetaCyc, so a group may be only a fragment of its pathway.

1. (S)-1-pyrroline-5-carboxylate:NAD+ oxidoreductase, EC 1.5.1.12
   2 H2O + NAD + 1-Pyrroline-5-carboxylate <-> NADH + L-Glutamate + H+  (cytosol)
   Genes: BT_3115

2. L-glutamine:D-fructose-6-phosphate isomerase (deaminating), EC 2.6.1.16
   L-Glutamine + D-fructose-6-phosphate <-> L-Glutamate + D-Glucosamine phosphate  (cytosol)
   Genes: BT_0554

3. L-Glutamate:NAD+ oxidoreductase (deaminating), EC 1.4.1.2, 1.4.1.3, 1.4.1.4
   H2O + NAD + L-Glutamate <-> NADH + NH3 + 2-Oxoglutarate + H+  (cytosol)
   Genes: BT_1973 and BT_1970

4. L-Glutamate:NADP+ oxidoreductase (deaminating), EC 1.4.1.3, 1.4.1.4
   H2O + NADP + L-Glutamate <-> NADPH + NH3 + 2-Oxoglutarate + H+  (cytosol)
   Genes: BT_1970

5. L-Aspartate:2-oxoglutarate aminotransferase, EC 2.6.1.1
   2-Oxoglutarate + L-Aspartate <-> L-Glutamate + Oxaloacetate  (cytosol)
   Genes: BT_0666 and BT_1476 and BT_1077 and BT_2415 and BT_3935 and BT_3375

6. L-Glutamate:ammonia ligase (ADP-forming), EC 6.3.1.2
   ATP + NH3 + L-Glutamate -> ADP + Phosphate + L-Glutamine + H+  (cytosol)
   Genes: (BT_4339 and BT_0543) or BT_0785

7. L-aspartate:L-glutamine amido-ligase (AMP-forming), EC 6.3.5.4
   H2O + ATP + L-Aspartate + L-Glutamine -> PPi + AMP + L-Glutamate + 2 H+ + L-Asparagine  (cytosol)
   Genes: BT_0551

8. L-glutamate 1-carboxy-lyase (4-aminobutanoate-forming), EC 4.1.1.15
   L-Glutamate + H+ -> CO2 + GABA  (cytosol)
   Genes: BT_2570

9. L-Glutamate:NADP+ oxidoreductase (transaminating), EC 1.4.1.13
   NADP + 2 L-Glutamate <-> NADPH + 2-Oxoglutarate + L-Glutamine + H+  (cytosol)
   Genes: BT_0552 and BT_0583 and BT_3364 and BT_0553 and BT_3641

10. L-Glutamine amidohydrolase, EC 3.5.1.2, 3.5.1.38, 6.3.5.4
   H2O + L-Glutamine -> NH3 + L-Glutamate  (cytosol)
   Genes: BT_2571 or BT_0205

11. L-Asparagine amidohydrolase, EC 3.5.1.1, 3.5.1.38
   H2O + L-Asparagine -> NH3 + L-Aspartate  (cytosol)
   Genes: BT_2757

12. L-Aspartic acid:oxygen oxidoreductase (deaminating), EC 1.4.3.16, 1.4.3.2
   H2O + O2 + L-Aspartate -> NH3 + H2O2 + Oxaloacetate  (cytosol)
   Genes: BT_3184

13. L-Aspartate:ammonia ligase (AMP-forming), EC 6.3.1.1, 6.3.5.4
   ATP + NH3 + L-Aspartate -> PPi + AMP + 2 H+ + L-Asparagine  (cytosol)
   Genes: BT_2129

14. L-Citrulline:L-aspartate ligase (AMP-forming), EC 6.3.4.5
   ATP + L-Aspartate + Citrulline <-> PPi + AMP + 2 H+ + L-Argininosuccinate  (cytosol)
   Genes: BT_3760

15. 2-(Nomega-L-arginino)succinate arginine-lyase (fumarate-forming), EC 4.3.2.1
   L-Argininosuccinate <-> L-Arginine + Fumarate  (cytosol)
   Genes: BT_3733

16. L-Aspartate ammonia-lyase, EC 3.5.1.38, 4.3.1.1
   L-Aspartate <-> NH3 + Fumarate  (cytosol)
   Genes: BT_2755

17. L-Alanine:NAD+ oxidoreductase (deaminating), EC 1.4.1.1
   H2O + NAD + L-Alanine <-> NADH + NH3 + Pyruvate + H+  (cytosol)
   Genes: BT_1554

Genes: BT_3184, BT_0551, BT_3733, BT_2129, BT_0554, BT_3115, BT_1973, BT_1970, BT_4339, BT_0543, BT_0785, BT_2571, BT_0205, BT_1554, BT_0666, BT_1476, BT_1077, BT_2415, BT_3935, BT_3375, BT_2570, BT_3760, BT_0552, BT_0583, BT_3364, BT_0553, BT_3641, BT_2757, BT_2755